Organism: Saccharomyces cerevisiae
Category: Metabolic

Description:
The biosynthesis of cardiolipin (CL) begins in the endoplasmic reticulum. Glycerone phosphate interacts with an NADPH resulting in the release of NADP and glycerol 3-phosphate. Glycerol 3-phosphate reacts with glycerol-3-phosphate O-acyltransferase resulting in the release of 1-acyl-sn-glycerol 3-phosphate (lysophosphatidic acid or LysoPA). The resulting compound reacts with an acyl-CoA via lysophosphatidate acyltransferase, resulting in the release of a phosphatidic acid (PA or 1,2-diacyl-sn-glycerol 3-phosphate). Phosphatidic acid is transported to the mitochondrial outer membrane. Once in, it gets transported into the mitochondrial inner membrane. The phosphatidic acid reacts with cytidine triphosphate through a phosphatidate cytidyltransferase resulting in the release of a CDP-diacylglycerol (CDP-DG). The resulting compound reacts with a glycerol 3-phosphate through a CDP-diacylglycerol-glycerol-3-phosphate 3-phosphatidyltransferase resulting in the release of cytidine monophosphate and phosphatidylglycerophosphate (PGP). PGP reacts with phosphatidylglycerophosphatase GEP4 resulting in the release of phosphatidylglycerol (PG). PG reacts with a CDP-DG through a cardiolipin synthase resulting in the release of CL and cytidine monophosphate. Cardiolipin remodelling begins with the removal of an acyl chain to form 1-monolysocardiolipin (1-MLCL) via the lipase Cld1p. This is followed by the enzyme Taz1p transferring an acyl chain from a phospholipid (e.g. phosphatidylcholine) to reform cardiolipin.

Proteins:
Glycerol-3-phosphate O-acyltransferase 2 (GPT2, P36148); Glycerol-3-phosphate O-acyltransferase 1 (SCT1, P32784); acyl-CoA:lyso-phospholipid acyltransferase (ALE1, Q08548); Probable 1-acyl-sn-glycerol-3-phosphate acyltransferase (SLC1, P33333); Lipase 4 (TGL4, P36165); Lysophosphatidic acid:oleoyl-CoA acyltransferase 1 (LOA1, Q06508); Lipase 5 (TGL5, Q12043); CDP-diacylglycerol--glycerol-3-phosphate 3-phosphatidyltransferase (PGS1, P25578); Phosphatidate cytidylyltransferase, mitochondrial (TAM41, P53230); Phosphatidylglycerophosphatase GEP4, mitochondrial (GEP4, P38812); Protein UPS1, mitochondrial (UPS1, Q05776); Mitochondrial distribution and morphology protein 34 (MDM34, P53083); Phosphatidate cytidylyltransferase (CDS1, P38221); Mitochondrial distribution and morphology protein 35 (MDM35, O60200); Maintenance of mitochondrial morphology protein 1 (MMM1, P41800); Mitochondrial distribution and morphology protein 10 (MDM10, P18409); Mitochondrial distribution and morphology protein 12 (MDM12, Q92328); Cardiolipin synthase (CMP-forming) (CRD1, Q07560); lipase Cldp1 (CENPK1137D_3078, N1P9W4); transacylase Taz1p (CENPK1137D_1833, N1NWI7)

Metabolites:
(2E)-Hexadecenoyl-CoA; 1-MLCL(0:0/16:0/16:0/16:0); 1-palmitoylglycerol 3-phosphate; 2-MLCL(16:0/16:0/16:0/0:0); CDP-DG(15:1(11Z)/15:1(9Z)); CDP-DG(18:0/22:1(9Z)); CL(15:1(11Z)/15:1(9Z)/18:0/22:1(9Z)); Coenzyme A; Cytidine monophosphate; Cytidine triphosphate; Glycerol 3-phosphate; Glycerone phosphate; Hydrogen Ion; NADP; NADPH; PA(15:1(11Z)/15:1(9Z)); PG(15:1(11Z)/15:1(9Z)); PGP(15:1(11Z)/15:1(9Z)); Palmityl-CoA; Phosphate; Pyrophosphate; Water

Reactions and transport:
1. Hydrogen Ion + Glycerone phosphate + NADPH => NADP + Glycerol 3-phosphate
2. (2E)-Hexadecenoyl-CoA + Glycerol 3-phosphate => Coenzyme A + 1-palmitoylglycerol 3-phosphate; catalyst: Glycerol-3-phosphate O-acyltransferase (GPT2, SCT1)
3. Palmityl-CoA + 1-palmitoylglycerol 3-phosphate => Coenzyme A + PA(15:1(11Z)/15:1(9Z)); catalyst: oleoyl-CoA: lysophosphatidate acyltransferase (LOA1, ALE1, TGL4, SLC1, TGL5)
4. Transport: PA(15:1(11Z)/15:1(9Z)) [Endoplasmic Reticulum] => PA(15:1(11Z)/15:1(9Z)) [Mitochondrial Outer Membrane]; transporter: ERMES COMPLEX (MMM1, MDM12, MDM10, MDM34)
5. Transport: PA(15:1(11Z)/15:1(9Z)) [Mitochondrial Outer Membrane] => PA(15:1(11Z)/15:1(9Z)) [Inner Membrane]; transporter: Ups1/Mdm35p heterodimer (UPS1, MDM35)
6. Cytidine triphosphate + PA(15:1(11Z)/15:1(9Z)) + Hydrogen Ion => CDP-DG(15:1(11Z)/15:1(9Z)) + Pyrophosphate; catalyst: Phosphatidate cytidylyltransferase (CDS1, TAM41); EC 2.7.7.41
7. CDP-DG(15:1(11Z)/15:1(9Z)) + Glycerol 3-phosphate => Cytidine monophosphate + Hydrogen Ion + PGP(15:1(11Z)/15:1(9Z)); catalyst: CDP-diacylglycerol--glycerol-3-phosphate 3-phosphatidyltransferase (PGS1); EC 2.7.8.5
8. Water + PGP(15:1(11Z)/15:1(9Z)) => PG(15:1(11Z)/15:1(9Z)) + Phosphate; catalyst: Phosphatidylglycerophosphatase GEP4, mitochondrial (GEP4); EC 3.1.3.27
9. PG(15:1(11Z)/15:1(9Z)) + CDP-DG(18:0/22:1(9Z)) => Cytidine monophosphate + CL(15:1(11Z)/15:1(9Z)/18:0/22:1(9Z)) + Hydrogen Ion; catalyst: Cardiolipin synthase (CMP-forming) (CRD1); EC 2.7.8.41
10. CL(15:1(11Z)/15:1(9Z)/18:0/22:1(9Z)) => CL(15:1(11Z)/15:1(9Z)/18:0/22:1(9Z)) (the change is not specified)
11. CL(15:1(11Z)/15:1(9Z)/18:0/22:1(9Z)) => 1-MLCL(0:0/16:0/16:0/16:0); catalyst: lipase Cldp1 (CENPK1137D_3078)
12. 1-MLCL(0:0/16:0/16:0/16:0) => 2-MLCL(16:0/16:0/16:0/0:0)
13. 2-MLCL(16:0/16:0/16:0/0:0) => 2-MLCL(16:0/16:0/16:0/0:0) (the change is not specified)
14. 2-MLCL(16:0/16:0/16:0/0:0) => CL(15:1(11Z)/15:1(9Z)/18:0/22:1(9Z)); catalyst: transacylase Taz1p (CENPK1137D_1833)

Pathway: Cardiolipin Biosynthesis CL(15:1(11Z)/15:1(9Z)/18:0/22:1(9Z)) (SMP0011128, PW011986)